uracil degradation I (reductive) in an organism or community that the file does not name
Subsystem of GCA_000742135.1 (dienerlab/2026_strain_course), a genome-scale metabolic model of an organism or community that the file does not name. It holds 5 reactions and 3 genes.

1. N-Carbamoyl-beta-alanine amidohydrolase, EC 3.5.1.6
   H2O + 2 H+ + 3-Ureidopropanoate → CO2 + NH3 + beta-Alanine  (cytosol)
   Genes: KN046818_1_1440 or KN046818_1_2182 or KN046818_1_684
   KEGG R00905; MetaNetX MNXR96347

2. 3-Ureidoisobutyrate amidohydrolase, EC 3.5.1.6
   H2O + 2 H+ + 3-Ureidoisobutyrate → CO2 + NH3 + 3-Aminoisobutanoate  (cytosol)
   Genes: KN046818_1_1440 or KN046818_1_2182 or KN046818_1_684

3. alpha-fluoro-beta-ureidopropionic acid amidohydrolase, EC 3.5.1.6
   H2O + 2 H+ + 2-Fluoro-3-ureidopropionic acid → CO2 + NH3 + alpha-Fluoro-beta-alanine  (cytosol)
   Genes: KN046818_1_1440 or KN046818_1_2182 or KN046818_1_684
   KEGG R08228; MetaNetX MNXR95504

4. 3-Ureidoisobutyrate amidohydrolase, EC 3.5.1.6
   H2O + 2 H+ + 3-Ureidoisobutyrate → CO2 + NH3 + D-3-Amino-isobutanoate  (cytosol)
   Genes: KN046818_1_1440 or KN046818_1_2182 or KN046818_1_684

5. 3-Ureidoisobutyrate amidohydrolase, EC 3.5.1.6
   H2O + 2 H+ + 3-Ureidoisobutyrate → CO2 + NH3 + L-3-Amino-isobutyrate  (cytosol)
   Genes: KN046818_1_1440 or KN046818_1_2182 or KN046818_1_684